Clostridium_sp_M62 (aitorres2/Analysis-of-Metabolic-Interactions-in-a-Synthetic-Consortium-Including-Butyrogenic-Gut-Microbes): L-ornithine biosynthesis II
Organism: an organism or community that the file does not name
5 reactions and 4 genes.

1. ATP:L-glutamate 5-phosphotransferase, EC 2.7.2.11
   ATP + L-Glutamate ⇌ ADP + L-Glutamyl 5-phosphate  (cytosol)
   Genes: contig_4_39981_39214

2. L-glutamate-5-semialdehyde:NADP+ 5-oxidoreductase (phosphorylating), EC 1.2.1.41
   H+ + NADPH + L-Glutamyl 5-phosphate → Phosphate + NADP + L-Glutamate5-semialdehyde  (cytosol)
   Genes: contig_4_38247_37006

3. L-Glutamate:NAD+ oxidoreductase (deaminating), EC 1.4.1.2
   H2O + NAD + L-Glutamate ⇌ H+ + NH3 + NADH + 2-Oxoglutarate  (cytosol)
   Genes: contig_36_183736_182387

4. L-Glutamate:NADP+ oxidoreductase (deaminating), EC 1.4.1.3
   H2O + L-Glutamate + NADP ⇌ H+ + NH3 + 2-Oxoglutarate + NADPH  (cytosol)
   Genes: contig_25_128392_127007 and contig_36_183736_182387

5. (S)-4-Amino-5-oxopentanoate:NADP+ 5-oxidoreductase, EC 1.2.1.41
   NADPH + L-Glutamyl 1-phosphate → Phosphate + NADP + L-Glutamate1-semialdehyde  (cytosol)
   Genes: contig_4_38247_37006

Genes: contig_4_39981_39214, contig_36_183736_182387, contig_25_128392_127007, contig_4_38247_37006